Transport, Outer Membrane in Escherichia coli str. K-12 substr. MG1655
Subsystem of model (nauvalrajwaa/GSMM_builder), a genome-scale metabolic model of Escherichia coli str. K-12 substr. MG1655. It holds 71 reactions and 32 genes.
The model file names no subsystems; reactions are grouped by the subsystem or pathway that their identifiers have in BiGG, VMH, KEGG or MetaCyc, so a group may be only a fragment of its pathway.

1. 1,4-alpha-D-glucan transport via diffusion (extracellular to periplasm) irreversible (14GLUCANtexi), EC 2.4.1.161
   1,4-alpha-D-glucan [extracellular space] → 1,4-alpha-D-glucan [periplasm]
   Genes: lamB

2. 2-oxobutanoate transport via diffusion (extracellular to periplasm) (2OBUTtex)
   2-Oxobutanoate [extracellular space] ⇌ 2-Oxobutanoate [periplasm]
   Genes: yfiB or yiaD

3. 3-methylbutanoic acid transport via diffusion (extracellular to periplasm) (3MBtex)
   3-Methylbutanoic acid [extracellular space] ⇌ 3-Methylbutanoic acid [periplasm]
   Genes: yfiB or yiaD

4. P-aminobenzoyl glutamate transport via diffusion (extracellular to periplasm) (4ABZGLUtex)
   4-aminobenzoyl-glutamate [extracellular space] ⇌ 4-aminobenzoyl-glutamate [periplasm]
   Genes: phoE or ompF or ompN or ompC

5. 4-hydroxybenzaldehyde transport via diffusion (extracellular to periplasm) (4HBALDtex)
   4-Hydroxybenzaldehyde [extracellular space] ⇌ 4-Hydroxybenzaldehyde [periplasm]
   Genes: yfiB or yiaD

6. 4-Hydroxybenzoate transport (extracellular) (4HBZtex)
   4-Hydroxybenzoate [extracellular space] ⇌ 4-Hydroxybenzoate [periplasm]
   Genes: yfiB or yiaD

7. N-acetylneuraminate transport via diffusion (extracellular to periplasm) (ACNAMtex)
   N-Acetylneuraminate [extracellular space] ⇌ N-Acetylneuraminate [periplasm]
   Genes: nmpC or ompF or ompC or nanC

8. Adenosine transport via diffusion (extracellular to periplasm) (ADNtex)
   Adenosine [extracellular space] ⇌ Adenosine [periplasm]
   Genes: tsx

9. Ai2 transport, outer membrane (AI2tex)
   (2R,4S)-2-methyl-2,3,3,4-tetrahydroxytetrahydrofuran [extracellular space] ⇌ (2R,4S)-2-methyl-2,3,3,4-tetrahydroxytetrahydrofuran [periplasm]
   Genes: phoE or ompF or ompN or ompC

10. Arsenate transporter (extracellular to periplasm) (ASO4tex)
   Arsenate [extracellular space] ⇌ Arsenate [periplasm]
   Genes: yfiB or yiaD

11. Butanol transport via diffusion (extracellular to periplasm) (BTOHtex)
   Butanol [extracellular space] ⇌ Butanol [periplasm]
   Genes: yfiB or yiaD

12. Benzyl alcohol transport via diffusion (extraorganism to periplasm) (BZALCtex)
   Benzyl alcohol [periplasm] ⇌ Benzyl alcohol [extracellular space]
   Genes: yfiB or yiaD

13. Benzaldehyde transport via diffusion (Extra-organism to periplasm) (BZALtex)
   Benzaldehyde [periplasm] ⇌ Benzaldehyde [extracellular space]
   Genes: yfiB or yiaD

14. Benzoate transport via diffusion (extracellular to periplasm) (BZtex)
   Benzoate [extracellular space] ⇌ Benzoate [periplasm]
   Genes: yfiB or yiaD

15. Chloramphenicol transport via TolC system (CMtpp)
   Chloramphenicol [periplasm] + H+ [periplasm] → Chloramphenicol [extracellular space] + H+ [cytosol]
   Genes: (mdtA and mdtC) or (acrB and acrA and tolC) or (acrA and acrD and tolC) or (mlaD and mlaE and mlaF)

16. Cromate transport via diffusion (extracellular to periplasm) (CRO4tex)
   Chromate [extracellular space] ⇌ Chromate [periplasm]
   Genes: yfiB or yiaD

17. Cupper transport via ton system  extracellular (CU2tonex)
   Copper [extracellular space] + H+ [periplasm] → Copper [periplasm] + H+ [cytosol]
   Genes: tolQ and tolR

18. Deoxyadenosine transport via diffusion (extracellular to periplasm) (DADNtex)
   Deoxyadenosine [extracellular space] ⇌ Deoxyadenosine [periplasm]
   Genes: tsx

19. Deoxycytidine transport via diffusion (extracellular to periplasm) (DCYTtex)
   Deoxycytidine [extracellular space] ⇌ Deoxycytidine [periplasm]
   Genes: tsx

20. Fatty acid (dodecanoate) transport via facilitated irreversible diffusion (extracellular to periplasm) (DDCAtexi)
   Dodecanoate (n-C12:0) [extracellular space] → Dodecanoate (n-C12:0) [periplasm]
   Genes: fadL

21. Doxorubicin transport via TolC system (DOXRBCNtpp)
   Doxorubicin [periplasm] + H+ [periplasm] → Doxorubicin [extracellular space] + H+ [cytosol]
   Genes: (acrB and acrA and tolC) or (acrA and acrD and tolC)

22. Deoxyuridine transport via diffusion (extracellular to periplasm) (DURItex)
   Deoxyuridine [extracellular space] ⇌ Deoxyuridine [periplasm]
   Genes: tsx

23. FAD transport, outer membrane (FADtex)
   Flavin adenine dinucleotide oxidized [periplasm] ⇌ Flavin adenine dinucleotide oxidized [extracellular space]
   Genes: phoE or ompF or ompN or ompC

24. Ferric-dicitrate transport via ton system (extracellular) (FE3DCITtonex)
   Fe(III)dicitrate [extracellular space] + H+ [periplasm] → Fe(III)dicitrate [periplasm] + H+ [cytosol]
   Genes: tolQ or (tolQ and tolR and pqqU) or (tonB and exbD and exbB and fecA)

25. Ferric 2,3-dihydroxybenzoylserine transport via ton system (extracellular) (FE3DHBZStonex)
   Ferric 2,3-dihydroxybenzoylserine [extracellular space] + H+ [periplasm] → Ferric 2,3-dihydroxybenzoylserine [periplasm] + H+ [cytosol]
   Genes: tolQ or (tolQ and yoeA) or (tolQ and cirA and exbD) or (tonB and exbD and exbB) or (fiu and tonB and exbD and exbB) or (tonB and cirA and exbD and exbB)

26. Fe-enterobactin transport via ton system (extracellular) (FEENTERtonex)
   Fe-enterobactin [extracellular space] + H+ [periplasm] → Fe-enterobactin [periplasm] + H+ [cytosol]
   Genes: tolQ or (tolQ and tolR) or (tolQ and exbD) or (fepA and tonB and exbD and exbB)

27. Ferroxamine transport via ton system (extracellular) (FEOXAMtonex)
   Generic ferrioxamine-Fe-III [extracellular space] + H+ [periplasm] → Generic ferrioxamine-Fe-III [periplasm] + H+ [cytosol]
   Genes: tolQ or (tolQ and tolR) or (tolQ and exbD) or (tonB and exbD and exbB) or (fhuA and tonB and exbD and exbB)

28. FMN transport, outer membrane (FMNtex)
   FMN C17H19N4O9P [periplasm] ⇌ FMN C17H19N4O9P [extracellular space]
   Genes: phoE or ompF or ompN or ompC

29. Fusidic acid transport via TolC system (FUSAtpp)
   Fusidic acid [periplasm] + H+ [periplasm] → Fusidic acid [extracellular space] + H+ [cytosol]
   Genes: (acrB and acrA and tolC) or (acrA and acrD and tolC)

30. Guanine transport via diffusion (extracellular to periplasm) (GUAtex)
   Guanine [extracellular space] ⇌ Guanine [periplasm]
   Genes: tsx or yfiB or yiaD

31. Hexadecanoate transport via facilitated irreversible diffusion (extracellular to periplasm) (HDCAtexi)
   Hexadecanoate (n-C16:0) [extracellular space] → Hexadecanoate (n-C16:0) [periplasm]
   Genes: fadL

32. Hexadecenoate transport via facilitated irreversible diffusion (extracellular to periplasm) (HDCEAtexi)
   Hexadecenoate (n-C16:1) [extracellular space] → Hexadecenoate (n-C16:1) [periplasm]
   Genes: fadL

33. 4-hydroxyphenylacetate transport via diffusion (extracellular to periplasm) (HPAtex)
   4-Hydroxyphenylacetate [extracellular space] ⇌ 4-Hydroxyphenylacetate [periplasm]
   Genes: phoE or ompF or ompN or ompC

34. Isobutyrate transport via diffusion (extracellular to periplasm) (IBTtex)
   Isobutyrate [extracellular space] ⇌ Isobutyrate [periplasm]
   Genes: yfiB or yiaD

35. Inosine transport via diffusion (extracellular to periplasm) (INStex)
   Inosine [extracellular space] ⇌ Inosine [periplasm]
   Genes: tsx

36. L-cysteate transport via ABC system  (extracellular to periplasm) (LCYSTtex)
   L-Cysteate [extracellular space] ⇌ L-Cysteate [periplasm]
   Genes: yfiB or yiaD

37. Maltohexaose transport via diffusion (extracellular to periplasm) irreversible (MALTHXtexi)
   Maltohexaose [extracellular space] → Maltohexaose [periplasm]
   Genes: lamB

38. MaltopentaoseMaltotriose transport via diffusion (extracellular to periplasm) irreversible (MALTPTtexi)
   Maltopentaose [extracellular space] → Maltopentaose [periplasm]
   Genes: lamB

39. Maltotriose transport via diffusion (extracellular to periplasm) irreversible (MALTTRtexi)
   Maltotriose [extracellular space] → Maltotriose [periplasm]
   Genes: lamB

40. MaltotetraoseMaltotriose transport via diffusion (extracellular to periplasm) irreversible (MALTTTRtexi)
   Maltotetraose [extracellular space] → Maltotetraose [periplasm]
   Genes: lamB

41. MaltoseMaltotriose transport via diffusion (extracellular to periplasm) irreversible (MALTtexi)
   Maltose [extracellular space] → Maltose [periplasm]
   Genes: lamB

42. 1-O-methyl-Beta-D-glucuronate via diffusion (extracellular) (METGLCURtex)
   1-O-methyl-Beta-D-glucuronate [extracellular space] ⇌ 1-O-methyl-Beta-D-glucuronate [periplasm]
   Genes: phoE or ompF or ompN or ompC

43. Nitrogen exchange, diffusion (extra-organism to periplasm) (N2tex)
   Nitrogen [extracellular space] ⇌ Nitrogen [periplasm]
   Genes: yfiB or yiaD

44. Octadecanoate transport via facilitated irreversible diffusion (extracellular to periplasm) (OCDCAtexi)
   Octadecanoate (n-C18:0) [extracellular space] → Octadecanoate (n-C18:0) [periplasm]
   Genes: fadL

45. Octadecenoate (n-C18:1) transport via facilitated irreversible diffusion (extracellular to periplasm) (OCDCEAtexi)
   Octadecenoate (n-C18:1) [extracellular space] → Octadecenoate (n-C18:1) [periplasm]
   Genes: fadL

46. Oxalate:Formate antiporter (extracellular to periplasm) (OXFOtex)
   Oxalate [extracellular space] ⇌ Oxalate [periplasm]
   Genes: yfiB or yiaD

47. Heme ton dependend transport system  extracellular to periplasm (PHEMEtonex)
   H+ [periplasm] + Protoheme [extracellular space] → H+ [cytosol] + Protoheme [periplasm]
   Genes: tolQ and tolR

48. Pentanoate transport via diffusion (extracellular to periplasm) (PTAtex)
   Pentanoate [extracellular space] ⇌ Pentanoate [periplasm]
   Genes: yfiB or yiaD

49. Salmochelin S4 Fe III transport via ton system extracellular (SALCHS4FEtonex)
   H+ [periplasm] + Salmochelin-S4-Fe-III [extracellular space] → H+ [cytosol] + Salmochelin-S4-Fe-III [periplasm]
   Genes: (tolQ and exbD) or (tolQ and cirA and exbD) or (tonB and exbD and exbB) or (fepA and tonB and exbD and exbB) or (tonB and cirA and exbD and exbB)

50. Toluene  outer membrane porin transport (TOLtex)
   Toluene [extracellular space] ⇌ Toluene [periplasm]
   Genes: yfiB or yiaD

51. Tetradecanoate transport via facilitated irreversible diffusion (extracellular to periplasm) (TTDCAtexi)
   Tetradecanoate (n-C14:0) [extracellular space] → Tetradecanoate (n-C14:0) [periplasm]
   Genes: fadL

52. Tetradecenoate transport via facilitated irreversible diffusion (extracellular to periplasm) (TTDCEAtexi)
   Tetradecenoate (n-C14:1) [extracellular space] → Tetradecenoate (n-C14:1) [periplasm]
   Genes: fadL

53. Tetracycline transport via TolC system (TTRCYCtpp)
   H+ [periplasm] + Tetracycline [periplasm] → H+ [cytosol] + Tetracycline [extracellular space]
   Genes: (mdtA and mdtC) or (acrB and acrA and tolC) or (acrA and acrD and tolC) or (mlaD and mlaE and mlaF)

54. Uridine transport via diffusion (extracellular to periplasm) (URItex)
   Uridine [extracellular space] ⇌ Uridine [periplasm]
   Genes: tsx

55. Novobiocin transport via diffusion (extracellular to periplasm) (NOVBCNtex)
   Novobiocin [extracellular space] ⇌ Novobiocin [periplasm]
   Genes: none (spontaneous)

56. Novobiocin transport via TolC system (NOVBCNtpp)
   H+ [periplasm] + Novobiocin [periplasm] → H+ [cytosol] + Novobiocin [extracellular space]
   Genes: (acrB and acrA and tolC) or (acrA and acrD and tolC)

Boundary reactions, extracellular space, both ways: 2,5-diketo-D-gluconate; 3,4-Dihydroxybenzoate; Silver; Ampicillin; Trans-Cinnamate; Glycylglycine; Leucylleucine; M-Xylene; P-methyltoluene; Vanillin; Vanillate.

Boundary reactions, extracellular space, leaves the system: Myo-Inositol hexakisphosphate; 2 4 6 Trinitrotoluene.

Boundary reactions, periplasm, leaves the system: Protoheme.

Boundary reactions, periplasm, both ways: 3 Hydroxy 4Z decenic acid.

Genes: lamB, yfiB, yiaD, phoE, ompF, ompN, ompC, nmpC, nanC, tsx, mdtA, mdtC, acrB, acrA, tolC, acrD, mlaD, mlaE, mlaF, tolQ, tolR, fadL, pqqU, tonB, exbD, exbB, fecA, yoeA, cirA, fiu, fepA, fhuA